Cholesterol metabolism in Streptococcus pneumoniae BS458
Subsystem of AGORA2 Streptococcus pneumoniae BS458, a genome-scale metabolic model of Streptococcus pneumoniae BS458, version 2.01. It holds 3 reactions and 2 genes.

reaction | equation | compartment | EC | gene rule | PMID
DMATT: Dimethylallyltranstransferase | Dimethylallyl diphosphate + Isopentenyl diphosphate → Geranyl diphosphate + Diphosphate | cytosol | 2.5.1.1 | CGSSPBS458_RS01605 and unknown genes | -
GRTT: Geranyltranstransferase | Geranyl diphosphate + Isopentenyl diphosphate → Farnesyl diphosphate + Diphosphate | cytosol | 2.5.1.10 | unknown genes and CGSSPBS458_RS01605 and unknown gene | -
FT: Farnesyltranstransferase (Trans, Trans, Cis-Geranylgeranyl Diphosphate-Generating) | Farnesyl diphosphate + Isopentenyl diphosphate → Diphosphate + trans,trans,cis-Geranylgeranyl diphosphate | cytosol | 2.5.1.- | CGSSPBS458_RS00340 | -

Genes: CGSSPBS458_RS01605, CGSSPBS458_RS00340